Triacylglycerol metabolism TG(12:0/15:1(9Z)/16:1(9Z)) (PW007643)

Organism: Saccharomyces cerevisiae S288C
Source: YMDB

Reactions of these enzymes among the pathway's metabolites
1. DG(12:0/15:1(9Z)/0:0) + Cytidine triphosphate => PA(12:0/15:1(9Z)) + Hydrogen Ion + CDP; enzyme: CTP-dependent diacylglycerol kinase 1 (DGK1)
2. PA(12:0/15:1(9Z)) + Water => DG(12:0/15:1(9Z)/0:0) + Phosphate; enzyme: Phosphatidic acid phosphohydrolase 1 (PAH1)
3. DG(12:0/15:1(9Z)/0:0) + water => hydron + Palmitic acid + MG(16:1(9Z)/0:0/0:0); enzyme: Lipase 3 (TGL3)
4. MG(16:1(9Z)/0:0/0:0) + water => Palmitic acid + hydron + Glycerol; enzyme: Monoglyceride lipase (YJU3)

Proteins
Diacylglycerol O-acyltransferase 1 (DGA1, YOR245C, Q08650); Probable 1-acyl-sn-glycerol-3-phosphate acyltransferase (SLC1, YDL052C, P33333); Glycerol-3-phosphate O-acyltransferase 1 (GPT1, YBL011W, P32784); Glycerol-3-phosphate O-acyltransferase 2 (GPT2, YKR067W, P36148); Lysophospholipid acyltransferase (ALE1, YOR175C, Q08548); CTP-dependent diacylglycerol kinase 1 (DGK1, YOR311C, Q12382); Sterol esterase TGL1 (TGL1, YKL140W, P34163); Lipase 2 (TGL2, YDR058C, P54857); Lipase 3 (TGL3, YMR313C, P40308); Lipase 5 (TGL5, YOR081C, Q12043); Lipase 4 (TGL4, YKR089C, P36165); Monoglyceride lipase (YJU3, YKL094W, P28321); Phosphatidic acid phosphohydrolase 1 (PAH1, YMR165C, P32567); Lysophosphatidic acid:oleoyl-CoA acyltransferase 1 (LOA1, YPR139C, Q06508)

Metabolites
Coenzyme A; CDP; Palmitic acid; Glycerol 3-phosphate; Cytidine triphosphate; Glycerol; cerotic acid; hydron; water; phosphate; PA(16:0/16:1(9Z)); DG(12:0/15:1(9Z)/0:0); LPA(12:0/0:0); PA(12:0/15:1(9Z)); TG(12:0/15:1(9Z)/16:1(9Z)); MG(16:1(9Z)/0:0/0:0)